One subsystem of Generic genome-scale metabolic model of Homo sapiens (QuantitativeBiology/ai-hackathon-humangem), a genome-scale metabolic model of Homo sapiens: 20 reactions and 21 genes.

1. H8 Mannosyltransferase, Endoplasmic Reticulum, EC 2.4.1.-
   dolichyl-phosphate-D-mannose + gpi heparan sulfate -> dolichyl-phosphate + H+ + Mannosyl-3-(Phosphoethanolaminyl-Mannosyl)-Glucosaminyl-Acylphosphatidylinositol (M4A)  (endoplasmic reticulum)
   Genes: PIGZ
   Evidence: PMID 15208306 Closed in the default model.

2. H8 Mannosyltransferase, Endoplasmic Reticulum, EC 2.4.1.-
   dolichyl-phosphate-D-mannose + gpi heparan sulfate -> dolichyl-phosphate + H+ + Mannosyl-3-(Phosphoethanolaminyl-Mannosyl)-Glucosaminyl-Acylphosphatidylinositol (M4A))  (endoplasmic reticulum)
   Genes: PIGZ
   Evidence: PMID 15208306 Closed in the default model.

3. M4A Transamidase, Endoplasmic Reticulum, EC 1.4.3.14
   glycophosphatidylinositol-(GPI)-anchored-protein-precursor + Mannosyl-3-(Phosphoethanolaminyl-Mannosyl)-Glucosaminyl-Acylphosphatidylinositol (M4A)) -> gpi_sig + Mannosyl-3-(Phosphoethanolaminyl-Mannosyl)-Glucosaminyl-Acylphosphatidylinositol-Protein (M4A)  (endoplasmic reticulum)
   Genes: PIGS and PIGU and PIGK and GPAA1
   Evidence: PMID 10727241, 11483512, 12802054, 15208306, 9356492, 9468317

4. M4B Phosphoethanolaminyl Transferase, Endoplasmic Reticulum
   mem2emgacpail heparan sulfate + PE-LD pool -> 1,2-diacylglycerol-LD-PE pool + Mannosyl-3-(Phosphoethanolaminyl-Mannosyl)-Glucosaminyl-Acylphosphatidylinositol (M4A))  (endoplasmic reticulum)
   Genes: PIGF and PIGG
   Evidence: PMID 15208306, 15632136

5. Phosphatidylinositol-3,4-Bisphosphate 4-Phosphatase, EC 3.1.3.66
   H2O + phosphatidylinositol-4,5-bisphosphate <-> 1-phosphatidyl-1D-myo-inositol-5-phosphate + Pi  (nucleus)
   Evidence: PMID 11756679, 7556092, 7567999, 9295334, 9356448

6. Phosphatidylinositol-3,4,5-Trisphosphate 3-Phosphatase, EC 3.1.3.67
   1-phosphatidyl-1D-myo-inositol-5-phosphate + H2O -> PI pool + Pi  (nucleus)
   Evidence: PMID 7556092, 9367831

7. Phosphatidylinositol 3-Kinase, EC 2.7.1.137
   1-phosphatidyl-1D-myo-inositol-5-phosphate + ATP -> ADP + H+ + phosphatidylinositol-3,5-bisphosphate  (nucleus)
   Genes: (PIK3C2A and PIK3C2B) or PIK3C2G
   Evidence: PMID 10358929, 11493657, 9043658, 9211928

8. 1-Phosphatidylinositol 4-Kinase, EC 2.7.1.67
   1-phosphatidyl-1D-myo-inositol-5-phosphate + ATP -> ADP + H+ + phosphatidylinositol-4,5-bisphosphate  (Golgi apparatus)
   Genes: PI4KB or PI4KA
   Evidence: PMID 10358929, 11493657, 7961848, 9211928

9. Phosphatidylinositol 3-Kinase, EC 2.7.1.137
   1-phosphatidyl-1D-myo-inositol-5-phosphate + ATP -> ADP + H+ + phosphatidylinositol-4,5-bisphosphate  (endoplasmic reticulum)
   Genes: PI4KB or PI4KA
   Evidence: PMID 10358929, 11493657, 9043658, 9211928

10. 1-Phosphatidylinositol-4-Phosphate 5-Kinase, EC 2.7.1.68
   1-phosphatidyl-1D-myo-inositol-3-phosphate + ATP -> ADP + H+ + phosphatidylinositol-3,5-bisphosphate  (Golgi apparatus)
   Genes: PIP5K1B or PIP5K1A or PIP5K1C
   Evidence: PMID 10231032, 10358929, 11493657, 9211928

11. 1-Phosphatidylinositol-4-Phosphate 5-Kinase, EC 2.7.1.68
   ATP + phosphatidylinositol-3,5-bisphosphate -> ADP + H+ + phosphatidylinositol-3,4,5-trisphosphate  (Golgi apparatus)
   Genes: PIP5K1B or PIP5K1A or PIP5K1C
   Evidence: PMID 10231032, 10358929, 11493657, 9211928

12. 1-Phosphatidylinositol-4-Phosphate 5-Kinase, EC 2.7.1.68
   1-phosphatidyl-1D-myo-inositol-3-phosphate + ATP -> ADP + H+ + phosphatidylinositol-3,5-bisphosphate  (nucleus)
   Evidence: PMID 10231032, 10358929, 11493657, 9211928

13. 1-Phosphatidylinositol-4-Phosphate 5-Kinase, EC 2.7.1.68
   1-phosphatidyl-1D-myo-inositol-3-phosphate + ATP -> ADP + H+ + phosphatidylinositol-3,5-bisphosphate  (endoplasmic reticulum)
   Genes: PIP4K2A or PIP4K2C or PIP4K2B
   Evidence: PMID 10231032, 10358929, 11493657, 9211928

14. 1-Phosphatidylinositol-4-Phosphate 5-Kinase, EC 2.7.1.68
   ATP + phosphatidylinositol-3,5-bisphosphate -> ADP + H+ + phosphatidylinositol-3,4,5-trisphosphate  (endoplasmic reticulum)
   Genes: PIP4K2A or PIP4K2C or PIP4K2B
   Evidence: PMID 10231032, 10358929, 11493657, 9211928

15. Phosphatidylinositol-3,4,5-Trisphosphate 3-Phosphatase, EC 3.1.3.67
   H2O + phosphatidylinositol-3,4,5-trisphosphate <-> phosphatidylinositol-3,5-bisphosphate + Pi  (endoplasmic reticulum)
   Genes: TPTE2
   Evidence: PMID 7556092

16. Phospholipase D, EC 3.1.4.4
   H2O + PI pool -> H+ + inositol + phosphatidate-LD-PI pool  (cytosol)
   Genes: PLD2
   Evidence: PMID 3135804

17. Phospholipase D, EC 3.1.4.4
   H2O + PI pool -> H+ + inositol + phosphatidate-LD-PI pool  (Golgi apparatus)
   Genes: PLD1
   Evidence: PMID 3135804

18. Phospholipase D, EC 3.1.4.4
   H2O + PI pool -> H+ + inositol + phosphatidate-LD-PI pool  (endoplasmic reticulum)
   Genes: PLD1
   Evidence: PMID 3135804

19. Phosphatidylinositol-3,4-Bisphosphate 4-Phosphatase, EC 3.1.3.66
   H2O + phosphatidylinositol-4,5-bisphosphate <-> 1-phosphatidyl-1D-myo-inositol-5-phosphate + Pi  (mitochondria)
   Evidence: PMID 11756679, 7556092, 7567999, 9295334, 9356448

20. 1-Phosphatidylinositol 4-Kinase, EC 2.7.1.67
   1-phosphatidyl-1D-myo-inositol-5-phosphate + ATP -> ADP + H+ + phosphatidylinositol-4,5-bisphosphate  (mitochondria)
   Genes: PI4KB or PI4KA
   Evidence: PMID 10358929, 11493657, 7961848, 9211928

Genes: PIGZ, PIGS, PIGU, PIGK, GPAA1, PIGF, PIGG, PIP5K1B, PIP5K1A, PIP5K1C, PIP4K2A, PIP4K2C, PIP4K2B, PI4KB, PI4KA, PIK3C2A, PIK3C2B, PIK3C2G, TPTE2, PLD2, PLD1

Subsystem: Phosphatidylinositol phosphate metabolism